A KEGG organism pathway
Organism: Bifidobacterium longum subsp. longum JDM301 (Prokaryotes > Bacteria > Actinomycetota > Bifidobacterium)
Genes are placed on KEGG's reference pathway by orthology. The organism may not use every step.

Reactions
  O-Succinyl-L-homoserine + Hydrogen sulfide => Succinate + L-Homocysteine. O-Succinyl-L-homoserine + Hydrogen sulfide <=> L-Homocysteine + Succinate (R01288, EC 2.5.1.48). Catalysed by cystathionine gamma-synthase: BLJ_0533.
  Thiosulfate => Sulfite. Thiosulfate + Cyanide ion <=> Sulfite + Thiocyanate (R01931, EC 2.8.1.1). Catalysed by thiosulfate sulfurtransferase: BLJ_0647.
  L-Homoserine => O-Succinyl-L-homoserine. Succinyl-CoA + L-Homoserine <=> CoA + O-Succinyl-L-homoserine (R01777, EC 2.3.1.46). Catalysed by homoserine O-succinyltransferase/O-acetyltransferase: BLJ_0268.

Compounds on the reference map, across all species
Acetate; Succinate; 3'-Phosphoadenylyl sulfate; Adenosine 3',5'-bisphosphate; Sulfate; L-Serine; Acetaldehyde; Sulfur; Sulfite; L-Cysteine; L-Homocysteine; Adenylyl sulfate; Taurine; L-Homoserine; Hydrogen sulfide; Thiosulfate; Methanethiol; Dimethyl sulfide; O-Acetyl-L-serine; O-Succinyl-L-homoserine; Trithionate; Tetrathionate; 2-(Methylthio)ethanesulfonate; S,S-Dimethyl-beta-propiothetin; 3-(Methylthio)propanoate; Dimethyl sulfone; Dimethyl sulfoxide; Methanesulfonic acid; Alkanesulfonate; S-Sulfanylglutathione; Polysulfide; 3-(Methylthio)propanoyl-CoA; 3-(Methylthio)acryloyl-CoA

Name of this pathway: Sulfur metabolism - Bifidobacterium longum subsp. longum JDM301
KEGG pathway bll00920
Class: Metabolism > Energy metabolism

Sulfur is an essential element for life and the metabolism of organic sulfur compounds plays an important role in the global sulfur cycle. Sulfur occurs in various oxidation states ranging from +6 in sulfate to -2 in sulfide (H2S). Sulfate reduction can occur in both an energy consuming assimilatory pathway and an energy producing dissimilatory pathway. The assimilatory pathway, which is found in a wide range of organisms, produces reduced sulfur compounds for the biosynthesis of S-containing amino acids and does not lead to direct excretion of sulfide. In the dissimilatory pathway, which is restricted to obligatory anaerobic bacterial and archaeal lineages, sulfate (or sulfur) is the terminal electron acceptor of the respiratory chain producing large quantities of inorganic sulfide. Both pathways start from the activation of sulfate by reaction with ATP to form adenylyl sulfate (APS). In the assimilatory pathway APS is converted to 3'-phosphoadenylyl sulfate (PAPS) and then reduced to sulfite, and sulfite is further reduced to sulfide by the assimilatory sulfite reductase. In the dissimilatory pathway APS is directly reduced to sulfite, and sulfite is further reduced to sulfide by the dissimilatory sulfite reductase. The capacity for oxidation of sulfur is quite widespread among bacteria and archaea, comprising phototrophs and chemolithoautotrophs. The SOX (sulfur-oxidation) system is a well-known sulfur oxidation pathway and is found in both photosynthetic and non-photosynthetic sulfur-oxidizing bacteria. Green sulfur bacteria and purple sulfur bacteria carry out anoxygenic photosynthesis with reduced sulfur compounds such as sulfide and elemental sulfur, as well as thiosulfate (in some species with the SOX system), as the electron donor for photoautotrophic growth. In some chemolithoautotrophic sulfur oxidizers (such as Thiobacillus denitrificans), it has been suggested that dissimilatory sulfur reduction enzymes operate in the reverse direction, forming a sulfur oxidation pathway from sulfite to APS and then to sulfate.
